Vitamin B12 metabolism in Lactobacillus paracasei subsp paracasei Lpp225
Subsystem of AGORA2 Lactobacillus paracasei subsp paracasei Lpp225, a genome-scale metabolic model of Lactobacillus paracasei subsp paracasei Lpp225, version 2.01. It holds 14 reactions and 5 genes.
Reactions are grouped by the subsystem they have in other AGORA2 strains.

1. Cobinamide adenyltransferase, EC 2.5.1.17
   ATP + Cobinamide + H+ <-> Adenosyl cobinamide + triphosphate(5-)  (cytoplasm)

2. adenosylcobinamide amidohydrolase, EC 3.5.1.90
   adenosyl-cobyric acid + 1-Aminopropan-2-ol <-> Adenosyl cobinamide + H2O  (cytoplasm)
   Genes: WP_003573629.1

3. Adenosyl cobinamide kinase, EC 2.7.1.156
   Adenosyl cobinamide + ATP -> Adenosyl cobinamide phosphate + ADP + H+  (cytoplasm)

4. Adenosyl cobinamide phosphate guanyltransferase, EC 2.7.1.156
   Adenosyl cobinamide phosphate + GTP + H+ -> Adenosine-GDP-cobinamide + Diphosphate  (cytoplasm)

5. Adenosylcobalamin 5-phosphate synthase, EC 3.1.3.73
   Adenosine-GDP-cobinamide + N1-(alpha-D-ribosyl)-5,6-dimethylbenzimidazole -> Adenosylcobalamin + GMP + H+  (cytoplasm)

6. Coenzyme B12 biosynthesis/Uroporphyrinogen III to Coenzyme B12
   2 ATP + 2 L-glutamine + 2 H2O + Hydrogenobyrinate -> 2 ADP + 2 L-glutamate + 2 H+ + Hydrogenobyrinate a,c diamide + 2 phosphate  (cytoplasm)
   Genes: WP_003578547.1

7. Oxygen Independent coproporphyrinogen-III oxidase, EC 1.3.99.22
   2 S-Adenosyl-L-methionine + Coproporphyrinogen III -> 2 CO2 + 2 5-Deoxyadenosine + 2 L-methionine + Protoporphyrinogen IX  (cytoplasm)
   Genes: LPP225_RS02650

8. protoporphyrinogen oxidase (anaerobic), EC 1.3.3.4
   3 Fumarate + Protoporphyrinogen IX -> Protoporphyrin + 3 Succinate  (cytoplasm)

9. cob(I)yrinic acid a,c-diamide adenosyltransferase, EC 2.5.1.17
   ATP + Cob(I)yrinate a,c diamide + H+ -> Adenosyl cobyrinate diamide + triphosphate(5-)  (cytoplasm)
   Genes: 1256225.3.1054_30.peg

10. adenosylcobyric acid synthase (glutamine-hydrolysing), EC 6.3.5.10
   Adenosyl cobyrinate diamide + 4 ATP + 4 L-glutamine + 4 H2O -> adenosyl-cobyric acid + 4 ADP + 4 L-glutamate + 4 H+ + 4 phosphate  (cytoplasm)
   Genes: 1256225.3.1537.peg

11. alpha-ribazole 5-phosphate phosphatase, EC 3.1.3.-
   N1-(5-Phospho-alpha-D-ribosyl)-5,6-dimethylbenzimidazole + H2O -> phosphate + N1-(alpha-D-ribosyl)-5,6-dimethylbenzimidazole  (cytoplasm)

12. uroporphyrinogen methyltransferase, EC 2.1.1.107
   2 S-Adenosyl-L-methionine + Uroporphyrinogen III -> 2 S-Adenosyl-L-homocysteine + dihydrosirohydrochlorin + H+  (cytoplasm)

13. sirohydrochlorin dehydrogenase (NAD), EC 1.3.1.76, 2.1.1.107
   dihydrosirohydrochlorin + NAD+ -> H+ + NADH + sirohydrochlorin  (cytoplasm)

14. sirohydrochlorin ferrochelatase, EC 2.1.1.107, 1.3.1.76, 4.99.1.4
   Fe2+ + sirohydrochlorin -> 3 H+ + Siroheme  (cytoplasm)